One subsystem of Lactobacillus helveticus CNRZ32 (Tjmoutinho/Lactobacillus), a genome-scale metabolic model of Lactobacillus helveticus CNRZ32: 9 reactions and 8 genes.
The model file names no subsystems; reactions are grouped by the subsystem or pathway that their identifiers have in BiGG, VMH, KEGG or MetaCyc, so a group may be only a fragment of its pathway.

reaction | equation | compartment | EC | gene rule | PMID
sn-Glycero-3-phosphocholine glycerophosphohydrolase | H2O + Glycerophosphocholine => H+ + Glycerol-3-phosphate + Choline | cytosol | 3.1.4.2, 3.1.4.46 | 326425_._4_._peg_._2121 or 326425_._4_._peg_._671 | -
sn-Glycerol-3-phosphate:NADP+ 2-oxidoreductase | NADP + Glycerol-3-phosphate <=> NADPH + H+ + Glycerone-phosphate | cytosol | 1.1.1.94 | 326425_._4_._peg_._892 or 326425_._4_._peg_._892 | -
sn-Glycerol-3-phosphate:NAD+ 2-oxidoreductase | NAD + Glycerol-3-phosphate <=> NADH + H+ + Glycerone-phosphate | cytosol | 1.1.1.8, 1.1.1.94 | 326425_._4_._peg_._892 or 326425_._4_._peg_._892 | -
Acyl-CoA:glycerone-phosphate O-acyltransferase | Glycerone-phosphate + Acyl-CoA <=> CoA + Acylglycerone phosphate | cytosol | 2.3.1.42 | 326425_._4_._peg_._1642 | -
sn-Glycero-3-phosphoethanolamine glycerophosphohydrolase | H2O + Glycerophosphoethanolamine <=> H+ + Glycerol-3-phosphate + Aminoethanol | cytosol | 3.1.4.2, 3.1.4.46 | 326425_._4_._peg_._2121 or 326425_._4_._peg_._671 | -
CTP:sn-glycerol-3-phosphate cytidylyltransferase | CTP + Glycerol-3-phosphate <=> PPi + CDPglycerol | cytosol | 2.7.7.39 | 326425_._4_._peg_._681 | -
ethanolamine ammonia-lyase (acetaldehyde-forming) | Aminoethanol <=> NH3 + Acetaldehyde | cytosol | 4.3.1.7 | 326425_._4_._peg_._271 | -
ATP:choline phosphotransferase | ATP + Choline <=> ADP + H+ + Phosphocholine | cytosol | 2.7.1.32 | 326425_._4_._peg_._1520 | -
CTP:ethanolamine-phosphate cytidylyltransferase | CTP + Phosphoethanolamine <=> PPi + CDPethanolamine | cytosol | 2.7.7.14 | 326425_._4_._peg_._1947 | -

Subsystem: Glycerophospholipid metabolism